reconB (resendislab/Modeling_Heterogeneity_Cancer_Metabolism_MICOM): Transport, mitochondrial
Organism: Homo sapiens
49 reactions and 13 genes.

1. 10-Formyltetrahydrofolate mitochondrial transport via diffusion (10FTHFtm)
   10-formyltetrahydrofolate(2-) [cytoplasm] <=> 10-formyltetrahydrofolate(2-) [mitochondrion]
   Evidence: PMID 11375437

2. choline transport via diffusion (cytosol to mitochondria) (CHLtm)
   choline [cytoplasm] <=> choline [mitochondrion]
   Evidence: PMID 10984

3. CO2 transport (diffusion), mitochondrial (CO2tm)
   CO2 [cytoplasm] <=> CO2 [mitochondrion]
   Evidence: PMID 3081508

4. CoA transporter (COAtm)
   coenzyme A(4-) [cytoplasm] <=> coenzyme A(4-) [mitochondrion]
   Genes: SLC25A16 [HGNC:10986]
   Evidence: PMID 14598172
   Note: TV May not a "real" transporter, use in heart mitochondria model only

5. dGDP transport via dTDP antiport (DNDPt34m)
   dGDP(2-) [cytoplasm] + dTDP(3-) [mitochondrion] => dGDP(2-) [mitochondrion] + dTDP(3-) [cytoplasm]
   Evidence: PMID 11226231

6. formate mitochondrial transport (FORt2m)
   formate [mitochondrion] <=> formate [cytoplasm]

7. fumarate transport, mitochondrial (FUMtm)
   phosphate [mitochondrion] + fumarate(2-) [cytoplasm] <=> phosphate [cytoplasm] + fumarate(2-) [mitochondrion]
   Genes: SLC25A10 [HGNC:10980]
   Evidence: PMID 14598172, 3587497

8. Mitochondrial Carrier (MC) TCDB:2.A.29.2.2 (r0821)
   fumarate(2-) [cytoplasm] + succinate(2-) [mitochondrion] <=> succinate(2-) [cytoplasm] + fumarate(2-) [mitochondrion]
   Evidence: PMID 10585886, 14598172, 17173541, 18406340, 4424886, 4441366, 5099217, 8329439

9. Mitochondrial Carrier (MC) TCDB:2.A.29.2.2 (r0822)
   fumarate(2-) [cytoplasm] + (S)-malate(2-) [mitochondrion] <=> (S)-malate(2-) [cytoplasm] + fumarate(2-) [mitochondrion]
   Evidence: PMID 10585886, 14598172, 17173541, 18406340, 4424886, 4441366, 5099217, 8329439

10. malate transport, mitochondrial (MALtm)
   phosphate [mitochondrion] + (S)-malate(2-) [cytoplasm] <=> phosphate [cytoplasm] + (S)-malate(2-) [mitochondrion]
   Genes: SLC25A10 [HGNC:10980]
   Evidence: PMID 14598172

11. succinate transport, mitochondrial (SUCCt2m)
   phosphate [mitochondrion] + succinate(2-) [cytoplasm] <=> phosphate [cytoplasm] + succinate(2-) [mitochondrion]
   Genes: SLC25A10 [HGNC:10980]
   Evidence: PMID 14598172

12. Mitochondrial Carrier (MC) TCDB:2.A.29.2.2 (r0819)
   2-oxoglutarate(2-) [cytoplasm] + succinate(2-) [mitochondrion] <=> 2-oxoglutarate(2-) [mitochondrion] + succinate(2-) [cytoplasm]
   Evidence: PMID 10585886, 14598172, 17173541, 18406340, 4424886, 4441366, 5099217, 8329439

13. Glycine betaine transport via diffusion (mitochondria to cytosol) (GLYBtm)
   glycine betaine [mitochondrion] <=> glycine betaine [cytoplasm]
   Evidence: PMID 8443213

14. Uncoupling protein (Htm)
   H+ [mitochondrial intermembrane space] => H+ [mitochondrion]
   Genes: SLC25A14 [HGNC:10984] or UCP1 [HGNC:12517] or UCP2 [HGNC:12518] or UCP3 [HGNC:12519] or SLC25A27 [HGNC:21065]
   Evidence: PMID 14598172

15. L-lactate transport via diffusion (cytosol to mitochondria) (L_LACtcm)
   (S)-lactate [cytoplasm] => (S)-lactate [mitochondrion]
   Genes: AQP9 [HGNC:643]
   Evidence: PMID 12096044, 16126913, 9733774

16. L-lactate transport, mitochondrial (L_LACtm)
   H+ [cytoplasm] + (S)-lactate [cytoplasm] <=> H+ [mitochondrion] + (S)-lactate [mitochondrion]
   Genes: SLC16A1 [HGNC:10922]

17. O2 transport (diffusion) (O2tm)
   dioxygen [cytoplasm] <=> dioxygen [mitochondrion]
   Evidence: PMID 2551143

18. phosphatidylethanolamine scramblase (PE_HStm)
   phosphatidylethanolamine [cytoplasm] <=> phosphatidylethanolamine [mitochondrion]

19. L-proline transport, mitochondrial (PROtm)
   L-proline [cytoplasm] <=> L-proline [mitochondrion]

20. Facilitated diffusion (r0911)
   L-glutamate(1-) [mitochondrion] + L-proline [cytoplasm] <=> L-glutamate(1-) [cytoplasm] + L-proline [mitochondrion]
   Evidence: PMID 11004451, 8898903

21. phosphatidylserine flippase (PSFLIPm)
   H2O [cytoplasm] + ATP(4-) [cytoplasm] + phosphatidyl-L-serine(1-) [cytoplasm] => ADP(3-) [cytoplasm] + H+ [cytoplasm] + phosphate [cytoplasm] + phosphatidyl-L-serine(1-) [mitochondrion]
   Genes: ATP8A1 [HGNC:13531] or ATP10A [HGNC:13542]
   Evidence: PMID 10856717, 10198212, 11353404
   Note: See PMID: 10856717 - flippase activity no detailed data on which compartment ATP hydrolysis occurs, so for the time being assumed to be cytosolic NJ

22. 5,6,7,8-Tetrahydrofolate transport, diffusion, mitochondrial (THFtm)
   (6S)-5,6,7,8-tetrahydrofolate(2-) [cytoplasm] <=> (6S)-5,6,7,8-tetrahydrofolate(2-) [mitochondrion]
   Evidence: PMID 11375437

23. Mitochondrial Carrier (MC) TCDB:2.A.29.21.1 (r0801)
   GTP(4-) [cytoplasm] + GDP(3-) [mitochondrion] <=> GDP(3-) [cytoplasm] + GTP(4-) [mitochondrion]
   Genes: SLC25A6 [HGNC:10992]
   Evidence: PMID 11078702

24. Free diffusion (r0838)
   ammonium [cytoplasm] <=> ammonium [mitochondrion]
   Evidence: PMID 3888072

25. Free diffusion (r0927)
   Acetone [mitochondrion] <=> Acetone [extracellular space]
   Evidence: PMID 4358819

26. Free diffusion (r0941)
   hydrogencarbonate [cytoplasm] <=> hydrogencarbonate [mitochondrion]
   Evidence: PMID 911815

27. Facilitated diffusion (r0950)
   dGMP(2-) [mitochondrion] => dGMP(2-) [cytoplasm]
   Evidence: PMID 14770309, 14770310

28. Facilitated diffusion (r1117)
   dTMP(2-) [cytoplasm] <=> dTMP(2-) [mitochondrion]
   Evidence: PMID 17124168

29. Postulated transport reaction (r1291), EC 6.2.1.3
   propionyl-CoA(4-) [cytoplasm] <=> propionyl-CoA(4-) [mitochondrion]
   Evidence: PMID 8584017

30. Transport reaction (r1434)
   L-alanine [cytoplasm] => L-alanine [mitochondrion]
   Evidence: PMID 12930836, 16288981, 911815

31. Active transport (r1464), EC 1.3.1.27
   pyruvate [mitochondrion] + acetoacetate [cytoplasm] <=> pyruvate [cytoplasm] + acetoacetate [mitochondrion]

32. Mitochondrial Carrier (MC) TCDB:2.A.29.2.7 (r2419)
   2-oxoglutarate(2-) [cytoplasm] + phosphate [mitochondrion] => phosphate [cytoplasm] + 2-oxoglutarate(2-) [mitochondrion]
   Genes: SLC25A10 [HGNC:10980]
   Evidence: PMID 10585886, 14598172, 4424886, 4441366, 5099217, 8329439

33. transport of dCTP into mitochondria (DCTPtm)
   dCTP [cytoplasm] => dCTP [mitochondrion]
   Evidence: PMID 16816105

34. transport of dGTP into mitochondria (DGTPtm)
   dGTP [cytoplasm] => dGTP [mitochondrion]
   Evidence: PMID 16816105

35. transport of DHAP into cytosol (DHAPtc)
   glycerone phosphate(2-) [mitochondrion] => glycerone phosphate(2-) [cytoplasm]

36. transport of dTTP into mitochondria (DTTPtm)
   dTTP(4-) [cytoplasm] => dTTP(4-) [mitochondrion]
   Evidence: PMID 16816105

37. glycerol-3-phopshate transport, cytoplasm (GLYC3Ptmc)
   sn-glycerol 3-phosphate(2-) [mitochondrion] <=> sn-glycerol 3-phosphate(2-) [cytoplasm]
   Note: added during gap filling. No evidence found for such a reaction.

38. Mitochondrial Carrier (MC) TCDB:2.A.29.19.1 (r0947)
   ornithine [mitochondrion] + L-citrulline [cytoplasm] <=> ornithine [cytoplasm] + L-citrulline [mitochondrion]
   Genes: SLC25A2 [HGNC:22921]
   Evidence: PMID 14770309, 14770310

39. Mitochondrial Carrier (MC) TCDB:2.A.29.19.1 (r2410)
   H+ [cytoplasm] + L-lysinium(1+) [cytoplasm] + L-citrulline [mitochondrion] => H+ [mitochondrion] + L-lysinium(1+) [mitochondrion] + L-citrulline [cytoplasm]
   Genes: SLC25A2 [HGNC:22921]
   Evidence: PMID 14598172

40. Mitochondrial Carrier (MC) TCDB:2.A.29.19.1 (r2398)
   H+ [cytoplasm] + L-lysinium(1+) [mitochondrion] + L-citrulline [cytoplasm] => H+ [mitochondrion] + L-lysinium(1+) [cytoplasm] + L-citrulline [mitochondrion]
   Genes: SLC25A2 [HGNC:22921]
   Evidence: PMID 14598172

41. Mitochondrial Carrier (MC) TCDB:2.A.29.19.1 (r2403)
   H+ [cytoplasm] + L-lysinium(1+) [cytoplasm] + ornithine [mitochondrion] => H+ [mitochondrion] + ornithine [cytoplasm] + L-lysinium(1+) [mitochondrion]
   Genes: SLC25A2 [HGNC:22921]
   Evidence: PMID 14598172

42. Mitochondrial Carrier (MC) TCDB:2.A.29.19.1 (r2396)
   H+ [cytoplasm] + ornithine [cytoplasm] + L-lysinium(1+) [mitochondrion] => H+ [mitochondrion] + L-lysinium(1+) [cytoplasm] + ornithine [mitochondrion]
   Genes: SLC25A2 [HGNC:22921]
   Evidence: PMID 14598172

43. Mitochondrial Carrier (MC) TCDB:2.A.29.19.1 (r2406)
   H+ [cytoplasm] + L-lysinium(1+) [cytoplasm] + L-histidine [mitochondrion] => H+ [mitochondrion] + L-lysinium(1+) [mitochondrion] + L-histidine [cytoplasm]
   Genes: SLC25A2 [HGNC:22921]
   Evidence: PMID 14598172

44. Mitochondrial Carrier (MC) TCDB:2.A.29.19.1 (r1427), EC 4.2.1.1
   H+ [cytoplasm] + L-histidine [cytoplasm] => H+ [mitochondrion] + L-histidine [mitochondrion]
   Genes: SLC25A2 [HGNC:22921]
   Evidence: PMID 10938543, 11493685, 12713833, 12747791, 14640555, 17259996, 17504134, 17826101, 7011879, 7672338

45. Mitochondrial Carrier (MC) TCDB:2.A.29.19.1 (r2407)
   H+ [cytoplasm] + L-argininium(1+) [cytoplasm] + L-histidine [mitochondrion] => H+ [mitochondrion] + L-argininium(1+) [mitochondrion] + L-histidine [cytoplasm]
   Genes: SLC25A2 [HGNC:22921]
   Evidence: PMID 14598172

46. Mitochondrial Carrier (MC) TCDB:2.A.29.19.1 (r2402)
   H+ [cytoplasm] + L-argininium(1+) [mitochondrion] + L-citrulline [cytoplasm] => H+ [mitochondrion] + L-argininium(1+) [cytoplasm] + L-citrulline [mitochondrion]
   Genes: SLC25A2 [HGNC:22921]
   Evidence: PMID 14598172

47. Mitochondrial Carrier (MC) TCDB:2.A.29.19.1 (r2405)
   H+ [cytoplasm] + ornithine [mitochondrion] + L-histidine [cytoplasm] => H+ [mitochondrion] + ornithine [cytoplasm] + L-histidine [mitochondrion]
   Genes: SLC25A2 [HGNC:22921]
   Evidence: PMID 14598172

48. Mitochondrial Carrier (MC) TCDB:2.A.29.19.1 (r2408)
   H+ [cytoplasm] + ornithine [cytoplasm] + L-histidine [mitochondrion] => H+ [mitochondrion] + ornithine [mitochondrion] + L-histidine [cytoplasm]
   Genes: SLC25A2 [HGNC:22921]
   Evidence: PMID 14598172

49. Mitochondrial Carrier (MC) TCDB:2.A.29.19.1 (r2409)
   H+ [cytoplasm] + L-citrulline [cytoplasm] + L-histidine [mitochondrion] => H+ [mitochondrion] + L-citrulline [mitochondrion] + L-histidine [cytoplasm]
   Genes: SLC25A2 [HGNC:22921]
   Evidence: PMID 14598172

Genes: SLC25A16, SLC25A10, SLC25A14, UCP1, UCP2, UCP3, SLC25A27, AQP9, SLC16A1, ATP8A1, ATP10A, SLC25A6, SLC25A2